One subsystem of Path2Models BMID000000142044, a genome-scale metabolic model of Ruthia magnifica subsp. Calyptogena magnifica: 21 reactions and 17 genes.
The model assigns no subsystems; reactions are grouped by the KEGG pathway of their KEGG reaction, so a group may be only a fragment of its pathway. Arrows are two-way because the pipeline did not curate directions.

reaction | equation | compartment | EC | gene rule | PMID
ATP:L-aspartate 4-phosphotransferase | ATP + L-aspartate(1-) <-> 4-phosphonato-L-aspartic acid(2-) + ADP | intracellular | 2.7.2.4 | Rmag_0585 | -
L-Aspartate-4-semialdehyde:NADP+ oxidoreductase (phosphorylating) | H(+) + 4-phosphonato-L-aspartic acid(2-) + NADPH <-> L-aspartate 4-semialdehyde + NADP(+) + phosphate | intracellular | 1.2.1.11 | Rmag_0951 | -
L-Homoserine:NAD+ oxidoreductase | H(+) + NADH(2-) + L-aspartate 4-semialdehyde <-> L-homoserine zwitterion + NAD(+) | intracellular | 1.1.1.3 | Rmag_0769 | -
L-homoserine:NADP+ oxidoreductase | H(+) + L-aspartate 4-semialdehyde + NADPH <-> L-homoserine zwitterion + NADP(+) | intracellular | 1.1.1.3 | Rmag_0769 | -
3-Phospho-D-glycerate:NAD+ 2-oxidoreductase | H(+) + NADH(2-) + 3-phospho-hydroxypyruvate <-> 3-phospho-D-glycerate + NAD(+) | intracellular | 1.1.1.95 | Rmag_0627 | -
2-Phospho-D-glycerate 2,3-phosphomutase | 3-phospho-D-glycerate <-> 2-phospho-D-glycerate | intracellular | 5.4.2.1, 5.4.2.4 | Rmag_1070 | -
dihydrolipoylprotein:NAD+ oxidoreductase | H(+) + NADH(2-) + lipoylprotein <-> dihydrolipoylprotein + NAD(+) | intracellular | 1.8.1.4 | Rmag_0963 | -
S-aminomethyldihydrolipoylprotein:(6S)-tetrahydrofolate aminomethyltransferase (ammonia-forming) | NH4(+) + dihydrolipoylprotein + (6R)-5,10-methylenetetrahydrofolate <-> (6S)-5,6,7,8-tetrahydrofolate + S(8)-aminomethyldihydrolipoylprotein | intracellular | 2.1.2.10 | Rmag_0924 or Rmag_0632 | -
glycine:lipoylprotein oxidoreductase (decarboxylating and acceptor-aminomethylating) | CO(2) + S(8)-aminomethyldihydrolipoylprotein <-> glycine + lipoylprotein | intracellular | 1.4.4.2 | Rmag_0821 | -
L-Serine:glyoxylate aminotransferase | L-serine + glyoxylate <-> glycine + 3-hydroxypyruvate | intracellular | 2.6.1.45 | Rmag_0312 or Rmag_0632 | -
5,10-Methylenetetrahydrofolate:glycine hydroxymethyltransferase | (6R)-5,10-methylenetetrahydrofolate + H2O + glycine <-> L-serine + (6S)-5,6,7,8-tetrahydrofolate | intracellular | 2.1.2.1 | Rmag_0632 or Rmag_0924 | -
L-Serine:pyruvate aminotransferase | pyruvate + L-serine <-> L-alanine zwitterion + 3-hydroxypyruvate | intracellular | 2.6.1.51 | Rmag_0312 | -
O-phospho-L-serine phosphohydrolase | H2O + O-phospho-L-serine <-> L-serine + phosphate | intracellular | 3.1.3.2, 3.1.3.26, 3.1.3.3, 3.1.3.8 | Rmag_0271 | -
CDP-diacylglycerol:L-serine 3-phosphatidyltransferase | H(+) + CMP + 3-sn-phosphatidyl-L-serine <-> a CDP-diacylglycerol + L-serine | intracellular | 2.7.8.8 | Rmag_0448 | -
L-serine hydro-lyase [adding 1-C-(indol-3-yl)glycerol 3-phosphate; L-tryptophan and glyceraldehyde-3-phosphate-forming] | H2O + D-glyceraldehyde 3-phosphate + L-tryptophan zwitterion <-> L-serine + (1S,2R)-1-C-(indol-3-yl)glycerol 3-phosphate(2-) | intracellular | 4.2.1.20 | Rmag_1025 or Rmag_1031 | -
Glycine:2-oxoglutarate aminotransferase | 2-oxoglutarate + glycine <-> glyoxylate + L-glutamate | intracellular | 2.6.1.4, 2.6.1.44 | Rmag_0312 | -
3-Phosphoserine:2-oxoglutarate aminotransferase | 2-oxoglutarate + O-phospho-L-serine <-> 3-phospho-hydroxypyruvate + L-glutamate | intracellular | 2.6.1.52 | Rmag_0628 | -
Glycine:ferricytochrome-c oxidoreductase (deaminating) | H2O + 2 ferricytochrome c + glycine <-> 2 H(+) + NH4(+) + 2 ferrocytochrome c + glyoxylate | intracellular | 1.4.2.1 | Rmag_0312 | -
glycine:oxygen oxidoreductase (deaminating) | H2O + glycine + dioxygen <-> NH4(+) + hydrogen peroxide + glyoxylate | intracellular | 1.4.3.19, 1.4.3.3 | Rmag_0312 | -
O-phospho-L-homoserine phosphate-lyase (adding water;L-threonine-forming) | O-phosphonato-L-homoserine(2-) + H2O <-> L-threonine zwitterion + phosphate | intracellular | 4.2.3.1, 4.2.99.2 | Rmag_0770 | -
Trimethylaminoacetate:L-homosysteine S-methyltransferase | homocysteine zwitterion + betaine <-> N,N-dimethylglycine zwitterion + L-methionine zwitterion | intracellular | 2.1.1.5 | Rmag_0985 | -

Subsystem: Glycine, serine and threonine metabolism